Path2Models BMID000000142068: Toluene degradation
Organism: Chlamydia trachomatis L2b/Ams1
1 reaction and 1 gene.
The model assigns no subsystems; reactions are grouped by the KEGG pathway of their KEGG reaction, so a group may be only a fragment of its pathway. Arrows are two-way because the pipeline did not curate directions.

reaction | equation | compartment | EC | gene rule | PMID
Toluene,NADPH:oxogen oxidoreductase (3-hydroxylating) | H2O + 3-phenylphenol + NADP(+) <-> H(+) + dioxygen + NADPH + toluene | intracellular | 1.14.13.- | L2BAMS1_00624 | -